# Carbon metabolism - Rhodopseudomonas palustris BisB5
KEGG pathway rpd01200
Organism: Rhodopseudomonas palustris BisB5 (Prokaryotes > Bacteria > Alphaproteobacteria > Rhodopseudomonas)
The steps and any description are KEGG's general ones. This genome's genes are matched to them by orthology.
Class: Pathway map

[Reductive pentose phosphate cycle (Calvin cycle) (module M00165, complete in this genome)]
Step 1: CO2 + D-Ribulose 1,5-bisphosphate => 3-Phospho-D-glycerate. D-Ribulose 1,5-bisphosphate + CO2 + H2O <=> 2 3-Phospho-D-glycerate (R00024, EC 4.1.1.39). Catalysed by ribulose-bisphosphate carboxylase large chain: RPD_0462, RPD_1054, RPD_1549, RPD_3722; ribulose-bisphosphate carboxylase small chain: RPD_1548, RPD_3721.
Step 2: 3-Phospho-D-glycerate <=> 3-Phospho-D-glyceroyl phosphate. ATP + 3-Phospho-D-glycerate <=> ADP + 3-Phospho-D-glyceroyl phosphate (R01512, EC 2.7.2.3). Catalysed by phosphoglycerate kinase: RPD_4314.
Step 3: 3-Phospho-D-glyceroyl phosphate <=> D-Glyceraldehyde 3-phosphate. D-Glyceraldehyde 3-phosphate + Orthophosphate + NAD+ <=> 3-Phospho-D-glyceroyl phosphate + NADH + H+ (R01061, EC 1.2.1.12). Catalysed by glyceraldehyde 3-phosphate dehydrogenase (phosphorylating): RPD_4313.
Step 4: D-Glyceraldehyde 3-phosphate <=> Glycerone phosphate (R01015, EC 5.3.1.1). Catalysed by triosephosphate isomerase (TIM): RPD_2826.
Step 5: D-Glyceraldehyde 3-phosphate + Glycerone phosphate <=> D-Fructose 1,6-bisphosphate. D-Fructose 1,6-bisphosphate <=> Glycerone phosphate + D-Glyceraldehyde 3-phosphate (R01068, EC 4.1.2.13). Catalysed by fructose-bisphosphate aldolase, class I: RPD_4317; fructose-bisphosphate aldolase, class II: RPD_1053.
Step 6: D-Fructose 1,6-bisphosphate => D-Fructose 6-phosphate. D-Fructose 1,6-bisphosphate + H2O <=> D-Fructose 6-phosphate + Orthophosphate (R00762, EC 3.1.3.11). Catalysed by fructose-1,6-bisphosphatase I: RPD_1050; fructose-1,6-bisphosphatase II / sedoheptulose-1,7-bisphosphatase: RPD_2496.
Step 7: D-Fructose 6-phosphate + D-Glyceraldehyde 3-phosphate <=> D-Erythrose 4-phosphate + D-Xylulose 5-phosphate (R01067, EC 2.2.1.1). Catalysed by transketolase: RPD_1052, RPD_4312.
Step 8: D-Erythrose 4-phosphate + Glycerone phosphate => Sedoheptulose 1,7-bisphosphate. Sedoheptulose 1,7-bisphosphate <=> Glycerone phosphate + D-Erythrose 4-phosphate (R01829, EC 4.1.2.13). Catalysed by fructose-bisphosphate aldolase, class I: RPD_4317; fructose-bisphosphate aldolase, class II: RPD_1053.
Step 9: From the product of step 7: D-Erythrose 4-phosphate + D-Fructose 6-phosphate <=> Sedoheptulose 7-phosphate + D-Glyceraldehyde 3-phosphate. Sedoheptulose 7-phosphate + D-Glyceraldehyde 3-phosphate <=> D-Erythrose 4-phosphate + D-Fructose 6-phosphate (R08575, EC 2.2.1.2). Catalysed by transaldolase / glucose-6-phosphate isomerase: RPD_3474.
Step 10: From the product of step 8: Sedoheptulose 1,7-bisphosphate => Sedoheptulose 7-phosphate. Sedoheptulose 1,7-bisphosphate + H2O <=> Sedoheptulose 7-phosphate + Orthophosphate (R01845, EC 3.1.3.11, 3.1.3.37). Catalysed by fructose-1,6-bisphosphatase II / sedoheptulose-1,7-bisphosphatase: RPD_2496.
Step 11: Sedoheptulose 7-phosphate + D-Glyceraldehyde 3-phosphate <=> D-Ribose 5-phosphate + D-Xylulose 5-phosphate (R01641, EC 2.2.1.1). Catalysed by transketolase: RPD_1052, RPD_4312.
Step 12: D-Ribose 5-phosphate <=> D-Ribulose 5-phosphate (R01056, EC 5.3.1.6). Catalysed by ribose 5-phosphate isomerase A: RPD_2055.
Step 13: From the product of step 11: D-Xylulose 5-phosphate <=> D-Ribulose 5-phosphate. D-Ribulose 5-phosphate <=> D-Xylulose 5-phosphate (R01529, EC 5.1.3.1). Catalysed by ribulose-phosphate 3-epimerase: RPD_1771.
Step 14: D-Ribulose 5-phosphate => D-Ribulose 1,5-bisphosphate. ATP + D-Ribulose 5-phosphate <=> ADP + D-Ribulose 1,5-bisphosphate (R01523, EC 2.7.1.19). Catalysed by phosphoribulokinase: RPD_1051.

[Pentose phosphate pathway (Pentose phosphate cycle) (module M00004, complete in this genome)]
Step 1: beta-D-Glucose 6-phosphate => D-Glucono-1,5-lactone 6-phosphate. beta-D-Glucose 6-phosphate + NADP+ <=> D-Glucono-1,5-lactone 6-phosphate + NADPH + H+ (R02736, EC 1.1.1.363, 1.1.1.49). Catalysed by glucose-6-phosphate 1-dehydrogenase: RPD_3476. Alternatively: beta-D-Glucose 6-phosphate + NAD+ <=> D-Glucono-1,5-lactone 6-phosphate + NADH + H+ (R10907, EC 1.1.1.363). Catalysed by glucose-6-phosphate 1-dehydrogenase: RPD_3476.
Step 2: D-Glucono-1,5-lactone 6-phosphate => 6-Phospho-D-gluconate. D-Glucono-1,5-lactone 6-phosphate + H2O <=> 6-Phospho-D-gluconate (R02035, EC 3.1.1.31). Catalysed by 6-phosphogluconolactonase: RPD_3477.
Step 3: 6-Phospho-D-gluconate => D-Ribulose 5-phosphate. 6-Phospho-D-gluconate + NADP+ <=> D-Ribulose 5-phosphate + CO2 + NADPH + H+ (R01528, EC 1.1.1.44). Catalysed by 6-phosphogluconate dehydrogenase: RPD_3475. Alternatively: 6-Phospho-D-gluconate + NAD+ <=> D-Ribulose 5-phosphate + CO2 + NADH + H+ (R10221, EC 1.1.1.343). Catalysed by 6-phosphogluconate dehydrogenase: RPD_3475.
Step 4: D-Ribulose 5-phosphate <=> D-Xylulose 5-phosphate. Reaction R01529 (RPD_1771), as in step 13 of module M00165.
Step 5: From the product of step 3: D-Ribulose 5-phosphate <=> D-Ribose 5-phosphate. Reaction R01056 (RPD_2055), as in step 12 of module M00165.
Step 6: D-Ribose 5-phosphate + D-Xylulose 5-phosphate <=> Sedoheptulose 7-phosphate + D-Glyceraldehyde 3-phosphate. Reaction R01641 (RPD_1052, RPD_4312), as in step 11 of module M00165.
Step 7: Sedoheptulose 7-phosphate + D-Glyceraldehyde 3-phosphate <=> D-Erythrose 4-phosphate + D-Fructose 6-phosphate. Reaction R08575 (RPD_3474), as in step 9 of module M00165.
Step 8: D-Erythrose 4-phosphate + D-Xylulose 5-phosphate <=> D-Fructose 6-phosphate + D-Glyceraldehyde 3-phosphate. Reaction R01067 (RPD_1052, RPD_4312), as in step 7 of module M00165.
Step 9: D-Fructose 6-phosphate <=> alpha-D-Glucose 6-phosphate. alpha-D-Glucose 6-phosphate <=> D-Fructose 6-phosphate (R13199, EC 5.3.1.9). Catalysed by transaldolase / glucose-6-phosphate isomerase: RPD_3474.
Step 10: alpha-D-Glucose 6-phosphate <=> beta-D-Glucose 6-phosphate (R02739, EC 5.3.1.9). Catalysed by transaldolase / glucose-6-phosphate isomerase: RPD_3474.

[Citrate cycle (TCA cycle, Krebs cycle) (module M00009, complete in this genome)]
Step 1: Acetyl-CoA + Oxaloacetate <=> Citrate. Citrate + CoA <=> Acetyl-CoA + H2O + Oxaloacetate (R00351, EC 2.3.3.1). Catalysed by citrate synthase: RPD_2843.
Step 2: Citrate => Isocitrate. Citrate <=> cis-Aconitate + H2O (R01325, EC 4.2.1.3). Catalysed by aconitate hydratase: RPD_0525. Then: Isocitrate <=> cis-Aconitate + H2O (R01900, EC 4.2.1.3). Catalysed by aconitate hydratase: RPD_0525. Alternatively: Citrate <=> Isocitrate (R01324, EC 4.2.1.3). Catalysed by aconitate hydratase: RPD_0525.
Step 3: Isocitrate => 2-Oxoglutarate. Isocitrate + NADP+ <=> Oxalosuccinate + NADPH + H+ (R01899, EC 1.1.1.42). Catalysed by isocitrate dehydrogenase: RPD_1737. Then: Oxalosuccinate <=> 2-Oxoglutarate + CO2 (R00268, EC 1.1.1.42). Catalysed by isocitrate dehydrogenase: RPD_1737. Alternatively: Isocitrate + NADP+ <=> 2-Oxoglutarate + CO2 + NADPH + H+ (R00267, EC 1.1.1.42). Catalysed by isocitrate dehydrogenase: RPD_1737.
Step 4: 2-Oxoglutarate + Enzyme N6-(lipoyl)lysine => [Dihydrolipoyllysine-residue succinyltransferase] S-succinyldihydrolipoyllysine. 2-Oxoglutarate + Thiamin diphosphate <=> 3-Carboxy-1-hydroxypropyl-ThPP + CO2 (R00621, EC 1.2.4.2). Catalysed by 2-oxoglutarate dehydrogenase E1 component: RPD_0544. Then: 3-Carboxy-1-hydroxypropyl-ThPP + Enzyme N6-(lipoyl)lysine <=> [Dihydrolipoyllysine-residue succinyltransferase] S-succinyldihydrolipoyllysine + Thiamin diphosphate (R03316, EC 1.2.4.2). Catalysed by 2-oxoglutarate dehydrogenase E1 component: RPD_0544. Alternatively: 2-Oxoglutarate + Enzyme N6-(lipoyl)lysine <=> [Dihydrolipoyllysine-residue succinyltransferase] S-succinyldihydrolipoyllysine + CO2 (R01700, EC 1.2.4.2). Catalysed by 2-oxoglutarate dehydrogenase E1 component: RPD_0544.
Step 5: [Dihydrolipoyllysine-residue succinyltransferase] S-succinyldihydrolipoyllysine => Succinyl-CoA + Enzyme N6-(dihydrolipoyl)lysine. Succinyl-CoA + Enzyme N6-(dihydrolipoyl)lysine <=> CoA + [Dihydrolipoyllysine-residue succinyltransferase] S-succinyldihydrolipoyllysine (R02570, EC 2.3.1.61). Catalysed by 2-oxoglutarate dehydrogenase E2 component (dihydrolipoamide succinyltransferase): RPD_0545.
Step 6: Enzyme N6-(dihydrolipoyl)lysine => Enzyme N6-(lipoyl)lysine. Enzyme N6-(dihydrolipoyl)lysine + NAD+ <=> Enzyme N6-(lipoyl)lysine + NADH + H+ (R07618, EC 1.8.1.4). Catalysed by dihydrolipoyl dehydrogenase: RPD_0550, RPD_2807.
  Alternative to steps 4-5: 2-Oxoglutarate <=> Succinyl-CoA. 2 Reduced ferredoxin + Succinyl-CoA + CO2 + 2 H+ <=> 2 Oxidized ferredoxin + 2-Oxoglutarate + CoA (R01197, EC 1.2.7.11, 1.2.7.3). Catalysed by 2-oxoglutarate/2-oxoacid ferredoxin oxidoreductase subunit alpha: RPD_1532, RPD_4011; 2-oxoglutarate/2-oxoacid ferredoxin oxidoreductase subunit beta: RPD_1531, RPD_4010; 2-oxoglutarate ferredoxin oxidoreductase subunit gamma: RPD_4009.
Step 7: Succinyl-CoA <=> Succinate. ATP + Succinate + CoA <=> ADP + Orthophosphate + Succinyl-CoA (R00405, EC 6.2.1.5). Catalysed by succinyl-CoA synthetase alpha subunit: RPD_0539; succinyl-CoA synthetase beta subunit: RPD_0536. Alternatively: Succinyl-CoA + Acetate <=> Acetyl-CoA + Succinate (R10343, EC 2.8.3.18). Catalysed by succinyl-CoA:acetate CoA-transferase: RPD_0322.
Step 8: Succinate <=> Fumarate. Quinone + Succinate <=> Hydroquinone + Fumarate (R02164, EC 1.3.5.1). Catalysed by succinate dehydrogenase flavoprotein subunit: RPD_0479; succinate dehydrogenase iron-sulfur subunit: RPD_0478; succinate dehydrogenase cytochrome b subunit: RPD_0481; succinate dehydrogenase membrane anchor subunit: RPD_0480.
Step 9: Fumarate <=> (S)-Malate. (S)-Malate <=> Fumarate + H2O (R01082, EC 4.2.1.2). Catalysed by fumarate hydratase, class I: RPD_1708; fumarate hydratase, class II: RPD_3360.
Step 10: (S)-Malate <=> Oxaloacetate. (S)-Malate + NAD+ <=> Oxaloacetate + NADH + H+ (R00342, EC 1.1.1.37). Catalysed by malate dehydrogenase: RPD_0535.

[Glycolysis, core module involving three-carbon compounds (module M00002, complete in this genome)]
Step 1: Glycerone phosphate <=> D-Glyceraldehyde 3-phosphate. Reaction R01015 (RPD_2826), as in step 4 of module M00165.
Step 2: D-Glyceraldehyde 3-phosphate <=> 3-Phospho-D-glyceroyl phosphate. Reaction R01061 (RPD_4313), as in step 3 of module M00165.
Step 3: 3-Phospho-D-glyceroyl phosphate <=> 3-Phospho-D-glycerate. Reaction R01512 (RPD_4314), as in step 2 of module M00165.
Step 4: 3-Phospho-D-glycerate <=> 2-Phospho-D-glycerate. 2-Phospho-D-glycerate <=> 3-Phospho-D-glycerate (R01518, EC 5.4.2.12). Catalysed by 2,3-bisphosphoglycerate-independent phosphoglycerate mutase: RPD_0384.
Step 5: 2-Phospho-D-glycerate <=> Phosphoenolpyruvate. 2-Phospho-D-glycerate <=> Phosphoenolpyruvate + H2O (R00658, EC 4.2.1.11). Catalysed by enolase 1/2/3: RPD_2816.
Step 6: Phosphoenolpyruvate => Pyruvate. ATP + Pyruvate <=> ADP + Phosphoenolpyruvate (R00200, EC 2.7.1.40). Catalysed by pyruvate kinase: RPD_1402, RPD_2327.

[Glyoxylate cycle (module M00012, complete in this genome)]
Step 1: Acetyl-CoA + Oxaloacetate <=> Citrate. Reaction R00351 (RPD_2843), as in step 1 of module M00009.
Step 2: Citrate => cis-Aconitate. Reaction R01325 (RPD_0525), as in step 2 of module M00009.
Step 3: cis-Aconitate => Isocitrate. Reaction R01900 (RPD_0525), as in step 2 of module M00009.
Step 4: Isocitrate => Glyoxylate. Isocitrate <=> Succinate + Glyoxylate (R00479, EC 4.1.3.1). Catalysed by isocitrate/methylisocitrate lyase: RPD_4053.
Step 5: Acetyl-CoA + Glyoxylate <=> (S)-Malate. (S)-Malate + CoA <=> Acetyl-CoA + H2O + Glyoxylate (R00472, EC 2.3.3.9). Catalysed by malate synthase: RPD_1375.
Step 6: (S)-Malate <=> Oxaloacetate. Reaction R00342 (RPD_0535), as in step 10 of module M00009.

[Glycine cleavage system (module M00621, complete in this genome)]
Step 1: Glycine + Lipoylprotein <=> [Protein]-S8-aminomethyldihydrolipoyllysine + CO2 (R03425, EC 1.4.4.2). Catalysed by glycine cleavage system P protein (glycine dehydrogenase): RPD_1731.
Step 2: [Protein]-S8-aminomethyldihydrolipoyllysine + Tetrahydrofolate <=> Dihydrolipoylprotein + 5,10-Methylenetetrahydrofolate + Ammonia (R04125, EC 2.1.2.10). Catalysed by glycine cleavage system T protein (aminomethyltransferase): RPD_1733.
Step 3: Dihydrolipoylprotein => Lipoylprotein. Dihydrolipoylprotein + NAD+ <=> Lipoylprotein + NADH + H+ (R03815, EC 1.8.1.4). Catalysed by dihydrolipoyl dehydrogenase: RPD_0550, RPD_2807.
Step 4: From the substrate of step 2: Glycine + Tetrahydrofolate => Ammonia + 5,10-Methylenetetrahydrofolate. Glycine + Tetrahydrofolate + NAD+ <=> 5,10-Methylenetetrahydrofolate + Ammonia + CO2 + NADH + H+ (R01221, EC 1.4.1.27). Catalysed by glycine cleavage system P protein (glycine dehydrogenase): RPD_1731; dihydrolipoyl dehydrogenase: RPD_0550, RPD_2807; glycine cleavage system T protein (aminomethyltransferase): RPD_1733; glycine cleavage system H protein: RPD_1732.

[Serine biosynthesis, glycerate-3P => serine (module M00020, complete in this genome)]
Step 1: 3-Phospho-D-glycerate => 3-Phosphonooxypyruvate. 3-Phospho-D-glycerate + NAD+ <=> 3-Phosphonooxypyruvate + NADH + H+ (R01513, EC 1.1.1.95). Catalysed by D-3-phosphoglycerate dehydrogenase / 2-oxoglutarate reductase: RPD_3905, RPD_4078.
Step 2: 3-Phosphonooxypyruvate => O-Phospho-L-serine. O-Phospho-L-serine + 2-Oxoglutarate <=> 3-Phosphonooxypyruvate + L-Glutamate (R04173, EC 2.6.1.52). Catalysed by phosphoserine aminotransferase: RPD_3906.
Step 3: O-Phospho-L-serine => L-Serine. O-Phospho-L-serine + H2O <=> L-Serine + Orthophosphate (R00582, EC 3.1.3.3). Catalysed by phosphoserine phosphatase: RPD_2096.

[Propanoyl-CoA metabolism, propanoyl-CoA => succinyl-CoA (module M00741, complete in this genome)]
Step 1: Propanoyl-CoA => (S)-Methylmalonyl-CoA. ATP + Propanoyl-CoA + HCO3- <=> ADP + Orthophosphate + (S)-Methylmalonyl-CoA (R01859, EC 6.4.1.3). Catalysed by propionyl-CoA carboxylase alpha subunit: RPD_3093; propionyl-CoA carboxylase beta subunit: RPD_3122.
Step 2: (S)-Methylmalonyl-CoA => (R)-Methylmalonyl-CoA. (R)-Methylmalonyl-CoA <=> (S)-Methylmalonyl-CoA (R02765, EC 5.1.99.1). Catalysed by methylmalonyl-CoA/ethylmalonyl-CoA epimerase: RPD_2869.
Step 3: (R)-Methylmalonyl-CoA <=> Succinyl-CoA (R00833, EC 5.4.99.2). Catalysed by methylmalonyl-CoA mutase: RPD_1927, RPD_1929.

[Pyruvate oxidation, pyruvate => acetyl-CoA (module M00307, complete in this genome)]
Step 1: Pyruvate + Thiamin diphosphate => 2-(alpha-Hydroxyethyl)thiamine diphosphate. Pyruvate + Thiamin diphosphate <=> 2-(alpha-Hydroxyethyl)thiamine diphosphate + CO2 (R00014, EC 1.2.4.1). Catalysed by pyruvate dehydrogenase E1 component subunit alpha: RPD_2812; pyruvate dehydrogenase E1 component subunit beta: RPD_2811; pyruvate dehydrogenase E1 component: RPD_2214.
Step 2: 2-(alpha-Hydroxyethyl)thiamine diphosphate + Enzyme N6-(lipoyl)lysine <=> [Dihydrolipoyllysine-residue acetyltransferase] S-acetyldihydrolipoyllysine + Thiamin diphosphate (R03270, EC 1.2.4.1). Catalysed by pyruvate dehydrogenase E1 component subunit alpha: RPD_2812; pyruvate dehydrogenase E1 component subunit beta: RPD_2811; pyruvate dehydrogenase E1 component: RPD_2214.
Step 3: [Dihydrolipoyllysine-residue acetyltransferase] S-acetyldihydrolipoyllysine => Acetyl-CoA + Enzyme N6-(dihydrolipoyl)lysine. Acetyl-CoA + Enzyme N6-(dihydrolipoyl)lysine <=> CoA + [Dihydrolipoyllysine-residue acetyltransferase] S-acetyldihydrolipoyllysine (R02569, EC 2.3.1.12). Catalysed by pyruvate dehydrogenase E2 component (dihydrolipoyllysine-residue acetyltransferase): RPD_2809.
  Alternative to steps 1-3: Pyruvate => Acetyl-CoA. Pyruvate + CoA + NAD+ <=> Acetyl-CoA + CO2 + NADH + H+ (R00209, EC 1.2.1.104). Catalysed by pyruvate dehydrogenase E1 component subunit alpha: RPD_2812; pyruvate dehydrogenase E1 component subunit beta: RPD_2811; pyruvate dehydrogenase E1 component: RPD_2214; dihydrolipoyl dehydrogenase: RPD_0550, RPD_2807; pyruvate dehydrogenase E2 component (dihydrolipoyllysine-residue acetyltransferase): RPD_2809. Alternatively: 2 Reduced ferredoxin + Acetyl-CoA + CO2 + 2 H+ <=> 2 Oxidized ferredoxin + Pyruvate + CoA (R01196, EC 1.2.7.1, 1.2.7.11). Catalysed by 2-oxoglutarate/2-oxoacid ferredoxin oxidoreductase subunit alpha: RPD_1532, RPD_4011; 2-oxoglutarate/2-oxoacid ferredoxin oxidoreductase subunit beta: RPD_1531, RPD_4010; pyruvate-ferredoxin/flavodoxin oxidoreductase: RPD_0959. Alternatively: Pyruvate + CoA + Oxidized flavodoxin <=> Acetyl-CoA + CO2 + Reduced flavodoxin (R10866, EC 1.2.8.1). Catalysed by pyruvate-ferredoxin/flavodoxin oxidoreductase: RPD_0959.
Step 4: Enzyme N6-(dihydrolipoyl)lysine => Enzyme N6-(lipoyl)lysine. Reaction R07618 (RPD_0550, RPD_2807), as in step 6 of module M00009.

[Cysteine biosynthesis, serine => cysteine (module M00021, complete in this genome)]
Step 1: L-Serine => O-Acetyl-L-serine. L-Serine + Acetyl-CoA <=> O-Acetyl-L-serine + CoA (R00586, EC 2.3.1.30). Catalysed by serine O-acetyltransferase: RPD_3226, RPD_3288.
Step 2: O-Acetyl-L-serine + Hydrogen sulfide => L-Cysteine. O-Acetyl-L-serine + Hydrogen sulfide <=> L-Cysteine + Acetate (R00897, EC 2.5.1.47). Catalysed by cysteine synthase: RPD_0343, RPD_2564.

[Phosphate acetyltransferase-acetate kinase pathway, acetyl-CoA => acetate (module M00579, complete in this genome)]
Step 1: Acetyl-CoA <=> Acetyl phosphate. Acetyl-CoA + Orthophosphate <=> CoA + Acetyl phosphate (R00230, EC 2.3.1.8). Catalysed by phosphate acetyltransferase: RPD_1127.
Step 2: Acetyl phosphate <=> Acetate. ATP + Acetate <=> ADP + Acetyl phosphate (R00315, EC 2.7.2.1). Catalysed by acetate kinase: RPD_1128.

[CAM (Crassulacean acid metabolism), light (module M00169, complete in this genome)]
Step 1: (S)-Malate <=> Pyruvate + CO2. (S)-Malate + NADP+ <=> Pyruvate + CO2 + NADPH + H+ (R00216, EC 1.1.1.40). Catalysed by malate dehydrogenase (oxaloacetate-decarboxylating)(NADP+): RPD_2946.
Step 2: Pyruvate => Phosphoenolpyruvate. ATP + Pyruvate + Orthophosphate <=> AMP + Phosphoenolpyruvate + Diphosphate (R00206, EC 2.7.9.1). Catalysed by pyruvate, orthophosphate dikinase: RPD_1224.

[Photorespiration (module M00532, partly present)]
Step 1: D-Ribulose 1,5-bisphosphate => 2-Phosphoglycolate + 3-Phospho-D-glycerate. D-Ribulose 1,5-bisphosphate + Oxygen <=> 3-Phospho-D-glycerate + 2-Phosphoglycolate (R03140, EC 4.1.1.39). Catalysed by ribulose-bisphosphate carboxylase large chain: RPD_0462, RPD_1054, RPD_1549, RPD_3722; ribulose-bisphosphate carboxylase small chain: RPD_1548, RPD_3721.
Step 2: 2-Phosphoglycolate => Glycolate. Reaction R01334. No gene is listed for this step.
Step 3: Glycolate + Oxygen => Glyoxylate + Hydrogen peroxide. Reaction R00475. No gene is listed for this step.
Step 4: Hydrogen peroxide => Oxygen. 2 Hydrogen peroxide <=> Oxygen + 2 H2O (R00009, EC 1.11.1.6). Catalysed by catalase: RPD_0617.
Step 5: From the product of step 3: Glyoxylate + L-Glutamate => 2-Oxoglutarate + Glycine. Glycine + 2-Oxoglutarate <=> Glyoxylate + L-Glutamate (R00372, EC 2.6.1.44). Catalysed by alanine-glyoxylate transaminase / serine-glyoxylate transaminase / serine-pyruvate transaminase: RPD_0780.
  Alternative to step 5: Glyoxylate => Glycine. L-Alanine + Glyoxylate <=> Pyruvate + Glycine (R00369, EC 2.6.1.44). Catalysed by alanine-glyoxylate transaminase / serine-glyoxylate transaminase / serine-pyruvate transaminase: RPD_0780.
Step 6: Glycine => L-Serine. 5,10-Methylenetetrahydrofolate + Glycine + H2O <=> Tetrahydrofolate + L-Serine (R00945, EC 2.1.2.1). Catalysed by glycine hydroxymethyltransferase: RPD_2305, RPD_2671.
Step 7: L-Serine + Glyoxylate <=> Hydroxypyruvate + Glycine (R00588, EC 2.6.1.45). Catalysed by alanine-glyoxylate transaminase / serine-glyoxylate transaminase / serine-pyruvate transaminase: RPD_0780.
Step 8: Hydroxypyruvate => D-Glycerate. Reaction R01388 or R01392. No gene is listed for this step.
Step 9: D-Glycerate => 3-Phospho-D-glycerate. Reaction R01514. No gene is listed for this step.
Step 10: From the product of step 7: Glycine => Ammonia. Reaction R01221 (RPD_1731, RPD_0550, RPD_2807, RPD_1733, RPD_1732), as in step 4 of module M00621.

[Formaldehyde assimilation, serine pathway (module M00346, partly present)]
Step 1: Glycine => L-Serine. Reaction R00945 (RPD_2305, RPD_2671), as in step 6 of module M00532.
Step 2: L-Serine => Hydroxypyruvate. Reaction R00588 (RPD_0780), as in step 7 of module M00532.
Step 3: Hydroxypyruvate => D-Glycerate. Reaction R01388. No gene is listed for this step.
Step 4: D-Glycerate => 2-Phospho-D-glycerate. D-Glycerate + ATP <=> 2-Phospho-D-glycerate + ADP (R08572, EC 2.7.1.165). Catalysed by glycerate 2-kinase: RPD_1897.
Step 5: 2-Phospho-D-glycerate <=> Phosphoenolpyruvate. Reaction R00658 (RPD_2816), as in step 5 of module M00002.
Step 6: Phosphoenolpyruvate => Oxaloacetate. Orthophosphate + Oxaloacetate <=> H2O + Phosphoenolpyruvate + CO2 (R00345, EC 4.1.1.31). Catalysed by phosphoenolpyruvate carboxylase: RPD_1876.
Step 7: Oxaloacetate <=> (S)-Malate. Reaction R00342 (RPD_0535), as in step 10 of module M00009.
Step 8: (S)-Malate => L-Malyl-CoA. Reaction R01256. No gene is listed for this step.
Step 9: L-Malyl-CoA <=> Glyoxylate. Reaction R00473. No gene is listed for this step.
Step 10: Glyoxylate => Glycine. Reaction R00588 (RPD_0780), as in step 7 of module M00532.

[Further reactions]
  Acetyl-CoA => Malonyl-CoA. ATP + Acetyl-CoA + HCO3- <=> ADP + Orthophosphate + Malonyl-CoA (R00742, EC 6.4.1.2). Catalysed by acetyl-CoA carboxylase, biotin carboxylase subunit: RPD_2431; acetyl-CoA carboxylase carboxyl transferase subunit alpha: RPD_0297; acetyl-CoA carboxylase carboxyl transferase subunit beta: RPD_0199; acetyl-CoA carboxylase biotin carboxyl carrier protein: RPD_2432.
  3-Hydroxypropionyl-CoA => Propenoyl-CoA. 3-Hydroxypropionyl-CoA <=> Propenoyl-CoA + H2O (R03045, EC 4.2.1.17). Catalysed by 3-hydroxyacyl-CoA dehydrogenase / enoyl-CoA hydratase / 3-hydroxybutyryl-CoA epimerase: RPD_0807.
  3-Methylfumaryl-CoA => (3S)-Citramalyl-CoA. 3-Methylfumaryl-CoA + H2O <=> (3S)-Citramalyl-CoA (R09282, EC 4.2.1.153). Catalysed by 3-methylfumaryl-CoA hydratase: RPD_3697.
  Crotonoyl-CoA <=> (S)-3-Hydroxybutanoyl-CoA. (S)-3-Hydroxybutanoyl-CoA <=> Crotonoyl-CoA + H2O (R03026, EC 4.2.1.150, 4.2.1.17). Catalysed by short-chain-enoyl-CoA hydratase: RPD_0045; 3-hydroxyacyl-CoA dehydrogenase / enoyl-CoA hydratase / 3-hydroxybutyryl-CoA epimerase: RPD_0807.
  (S)-3-Hydroxybutanoyl-CoA <=> Acetoacetyl-CoA. (S)-3-Hydroxybutanoyl-CoA + NAD+ <=> Acetoacetyl-CoA + NADH + H+ (R01975, EC 1.1.1.35). Catalysed by 3-hydroxyacyl-CoA dehydrogenase / enoyl-CoA hydratase / 3-hydroxybutyryl-CoA epimerase: RPD_0807; 3-hydroxyacyl-CoA dehydrogenase: RPD_3553.
  Acetoacetyl-CoA <=> Acetyl-CoA. 2 Acetyl-CoA <=> CoA + Acetoacetyl-CoA (R00238, EC 2.3.1.16, 2.3.1.9). Catalysed by acetyl-CoA C-acetyltransferase: RPD_0306, RPD_0805, RPD_1858, RPD_3105, RPD_3115, RPD_3306, RPD_3318, RPD_3551, RPD_3611, RPD_3991.
  Acetoacetyl-CoA <=> (R)-3-Hydroxybutanoyl-CoA. (R)-3-Hydroxybutanoyl-CoA + NADP+ <=> Acetoacetyl-CoA + NADPH + H+ (R01977, EC 1.1.1.36). Catalysed by acetoacetyl-CoA reductase: RPD_0305.
  (2S)-Ethylmalonyl-CoA <=> (2R)-Ethylmalonyl-CoA (R09979, EC 5.1.99.1). Catalysed by methylmalonyl-CoA/ethylmalonyl-CoA epimerase: RPD_2869.
  D-Fructose 6-phosphate => D-Fructose 1,6-bisphosphate. ATP + D-Fructose 6-phosphate <=> ADP + D-Fructose 1,6-bisphosphate (R00756, EC 2.7.1.11). Catalysed by 6-phosphofructokinase 2: RPD_0347.
  Acetate => Acetyl-CoA. ATP + Acetate + CoA <=> AMP + Diphosphate + Acetyl-CoA (R00235, EC 6.2.1.1). Catalysed by acetyl-CoA synthetase: RPD_0474, RPD_3103, RPD_3298, RPD_3984.
  10-Formyltetrahydrofolate => 5,10-Methenyltetrahydrofolate. 5,10-Methenyltetrahydrofolate + H2O <=> 10-Formyltetrahydrofolate + H+ (R01655, EC 3.5.4.9). Catalysed by methylenetetrahydrofolate dehydrogenase (NADP+) / methenyltetrahydrofolate cyclohydrolase: RPD_0694.
  5,10-Methenyltetrahydrofolate => 5,10-Methylenetetrahydrofolate. 5,10-Methylenetetrahydrofolate + NADP+ <=> 5,10-Methenyltetrahydrofolate + NADPH (R01220, EC 1.5.1.5). Catalysed by methylenetetrahydrofolate dehydrogenase (NADP+) / methenyltetrahydrofolate cyclohydrolase: RPD_0694.
  5,10-Methylenetetrahydrofolate => 5-Methyltetrahydrofolate. 5-Methyltetrahydrofolate + NAD+ <=> 5,10-Methylenetetrahydrofolate + NADH + H+ (R07168, EC 1.5.1.54). Catalysed by methylenetetrahydrofolate reductase (NADH): RPD_3540.
  Propanoyl-CoA => Propenoyl-CoA. Electron-transferring flavoprotein + Propanoyl-CoA <=> Reduced electron-transferring flavoprotein + Propenoyl-CoA (R04432, EC 1.3.8.1). Catalysed by butyryl-CoA dehydrogenase: RPD_3106.
  3-Oxopropanoate => Acetyl-CoA. 3-Oxopropanoate + CoA + NAD+ <=> Acetyl-CoA + CO2 + NADH + H+ (R00705, EC 1.2.1.18, 1.2.1.27). Catalysed by malonate-semialdehyde dehydrogenase (acetylating) / methylmalonate-semialdehyde dehydrogenase: RPD_3302.
  3-Oxopropanoate => Acetyl-CoA. 3-Oxopropanoate + CoA + NADP+ <=> Acetyl-CoA + CO2 + NADPH + H+ (R00706, EC 1.2.1.18). Catalysed by malonate-semialdehyde dehydrogenase (acetylating) / methylmalonate-semialdehyde dehydrogenase: RPD_3302.
  Oxaloacetate => Phosphoenolpyruvate. ATP + Oxaloacetate <=> ADP + Phosphoenolpyruvate + CO2 (R00341, EC 4.1.1.49). Catalysed by phosphoenolpyruvate carboxykinase (ATP): RPD_0365.
  D-Ribose 5-phosphate <=> 5-Phospho-alpha-D-ribose 1-diphosphate. ATP + D-Ribose 5-phosphate <=> AMP + 5-Phospho-alpha-D-ribose 1-diphosphate (R01049, EC 2.7.6.1). Catalysed by ribose-phosphate pyrophosphokinase: RPD_1442, RPD_3879.
  (Z)-But-2-ene-1,2,3-tricarboxylate <=> (2S,3R)-3-Hydroxybutane-1,2,3-tricarboxylate. (2S,3R)-3-Hydroxybutane-1,2,3-tricarboxylate <=> (Z)-But-2-ene-1,2,3-tricarboxylate + H2O (R04425, EC 4.2.1.99). Catalysed by aconitate hydratase A / 2-methylisocitrate dehydratase: RPD_0525.
  Butanoyl-CoA => Crotonoyl-CoA. Butanoyl-CoA + FAD <=> FADH2 + Crotonoyl-CoA (R01175, EC 1.3.8.1). Catalysed by butyryl-CoA dehydrogenase: RPD_3106.
  (S)-3-Hydroxybutanoyl-CoA <=> Acetoacetyl-CoA. (S)-3-Hydroxybutanoyl-CoA + NADP+ <=> Acetoacetyl-CoA + NADPH + H+ (R01976, EC 1.1.1.157). Catalysed by 3-hydroxybutyryl-CoA dehydrogenase: RPD_0932.
  2-Oxoglutarate => Succinyl-CoA. 2-Oxoglutarate + CoA + NAD+ <=> Succinyl-CoA + CO2 + NADH + H+ (R08549, EC 1.2.1.105). Catalysed by 2-oxoglutarate dehydrogenase E1 component: RPD_0544; dihydrolipoyl dehydrogenase: RPD_0550, RPD_2807; 2-oxoglutarate dehydrogenase E2 component (dihydrolipoamide succinyltransferase): RPD_0545.
  alpha-D-Glucose 6-phosphate <=> beta-D-Fructose 6-phosphate (R02740, EC 5.3.1.9). Catalysed by transaldolase / glucose-6-phosphate isomerase: RPD_3474.
  L-Serine => Ammonia + Pyruvate. L-Serine <=> Pyruvate + Ammonia (R00220, EC 4.3.1.19). Catalysed by threonine dehydratase: RPD_1632, RPD_2099.
  Formate => CO2. Formate + NAD+ <=> H+ + CO2 + NADH (R00519, EC 1.17.1.9). Catalysed by formate dehydrogenase major subunit: RPD_0623; formate dehydrogenase iron-sulfur subunit: RPD_0624; formate dehydrogenase subunit delta: RPD_0621; formate dehydrogenase subunit gamma: RPD_0625.
  D-Gluconic acid => 6-Phospho-D-gluconate. ATP + D-Gluconic acid <=> ADP + 6-Phospho-D-gluconate (R01737, EC 2.7.1.12). Catalysed by gluconokinase: RPD_3478.
  Formaldehyde => Formate. S-(Hydroxymethyl)glutathione + NAD+ <=> S-Formylglutathione + NADH + H+ (R06983, EC 1.1.1.284). Catalysed by S-(hydroxymethyl)glutathione dehydrogenase / alcohol dehydrogenase: RPD_2034.
  Formamide => Formate + Ammonia. Formamide + H2O <=> Formate + Ammonia (R00524, EC 3.5.1.49). Catalysed by formamidase: RPD_3859.
  D-Glucono-1,5-lactone => D-Gluconic acid. D-Glucono-1,5-lactone + H2O <=> D-Gluconic acid (R01519, EC 3.1.1.17). Catalysed by gluconolactonase: RPD_3465.

[Modules complete in this genome]
  Serine biosynthesis, glycerate-3P => serine (M00020)
  Cysteine biosynthesis, serine => cysteine (M00021)
  Citrate cycle, first carbon oxidation, oxaloacetate => 2-oxoglutarate (M00010)
  Citrate cycle, second carbon oxidation, 2-oxoglutarate => oxaloacetate (M00011)
  Glyoxylate cycle (M00012)
  Glycolysis, core module involving three-carbon compounds (M00002)
  Pentose phosphate pathway (Pentose phosphate cycle) (M00004)
  PRPP biosynthesis, ribose-5P => PRPP (M00005)
  Pentose phosphate pathway, oxidative phase, glucose-6P => ribulose-5P (M00006)
  Pentose phosphate pathway, non-oxidative phase, fructose-6P => ribose-5P (M00007)
  Citrate cycle (TCA cycle, Krebs cycle) (M00009)
  Propanoyl-CoA metabolism, propanoyl-CoA => succinyl-CoA (M00741)
  Glycine cleavage system (M00621)
  Phosphate acetyltransferase-acetate kinase pathway, acetyl-CoA => acetate (M00579)
  CAM (Crassulacean acid metabolism), dark (M00168)
  Pyruvate oxidation, pyruvate => acetyl-CoA (M00307)
  Reductive pentose phosphate cycle (Calvin cycle) (M00165)
  CAM (Crassulacean acid metabolism), light (M00169)
